Glyoxylate and dicarboxylate metabolism in Gardnerella vaginalis
Subsystem of 2702.107 (emmamglass/bacterialvaginosis_interactions), a genome-scale metabolic model of Gardnerella vaginalis. It holds 3 reactions and 4 genes.
The model file names no subsystems; reactions are grouped by the subsystem or pathway that their identifiers have in BiGG, VMH, KEGG or MetaCyc, so a group may be only a fragment of its pathway.
The model names genes by KEGG entries, such as gvh:HMPREF9231_0751. These are probably homologs, not this organism's own genes.

1. Phosphoglycolate Phosphatase, Glyoxysomal, EC 3.1.3.18
   2-Phosphoglycolate + H2O => Glycolate + Phosphate  (cytosol)
   Genes: gvh:HMPREF9231_0751 or cgy:CGLY_10085

2. Formyltetrahydrofolate Hydrolase, EC 3.5.1.10
   H2O + 10-Formyltetrahydrofolate <=> Formate + H+ + Tetrahydrofolate  (cytosol)
   Genes: hae:halTADL_3051

3. 1,2-Ethanediol:Nad+ Oxidoreductase, EC 1.1.1.77
   1,2-Ethanediol + NAD <=> NADH + H+ + Glycolaldehyde  (cytosol)
   Genes: gvh:HMPREF9231_0868